A KEGG organism pathway
Organism: Luteolibacter sp. Populi (Prokaryotes > Bacteria > Verrucomicrobiota > Luteolibacter)
Genes are placed on KEGG's reference pathway by orthology. The organism may not use every step.
Only part of this genome's gene assignments is listed here.

Reactions
- Malonyl-CoA + Acyl-carrier protein => Malonyl-[acyl-carrier protein]. Malonyl-CoA + Acyl-carrier protein <=> CoA + Malonyl-[acyl-carrier protein] (R01626, EC 2.3.1.39). Catalysed by [acyl-carrier-protein] S-malonyltransferase: fabD (ABWK72_04725).
- Apo-[acyl-carrier protein] => Acyl-carrier protein. CoA + Apo-[acyl-carrier protein] <=> Adenosine 3',5'-bisphosphate + Acyl-carrier protein (R01625, EC 2.7.8.7). Catalysed by holo-[acyl-carrier protein] synthase: acpS (ABWK72_00165).

The pathway described above: Mycolic acid biosynthesis - Luteolibacter sp. Populi
KEGG pathway lup00074
Class: Metabolism > Lipid metabolism

Mycolic acids are alpha-alkyl, beta-hydroxy long-chain fatty acids, which are essential components of the cell walls of mycobacteria and related bacteria such as Nocardia and Rhodococcus. The structures of mycolic acids are composed of a meromycolic chain and an alpha-branch. Functional groups and carbon chain lengths vary depending on the genus, species and strain levels of bacteria. Corynebacteria also synthesize mycolic acids, called corynomycolic acids, which are shorter and less modified than mycobacterial mycolic acids. In mycobacteria, the biosynthetic pathway starts with de novo synthesis and elongation of fatty acids by FAS I and FAS II, respectively. FAS II products undergo further elongation, desaturation and modification to produce meromycolic acids, while carboxylation of very-long-chain acyl-CoA further elongated by FAS I yields carboxyacyl-CoA (alpha-branch). Mycolic beta-ketoester formed by condensation of the activated meromycolic chain and the carboxylated acyl chain, upon reduction, leads to the mature mycolate, TMM (trehalose monomycolate). Mycolyltransferase (Ag85) then catalyzes the transfer of a mycolate from TMM to the cell wall arabinogalactan and to other TMMs to form mAGP and TDM (trehalose dimycolate), respectively.
